Mageeibacillus_0 (cgj-tang/MAMBO_MCMC_run): Glycine, serine and threonine metabolism
Organism: an organism or community that the file does not name
8 reactions and 8 genes.
The model file names no subsystems; reactions are grouped by the subsystem or pathway that their identifiers have in BiGG, VMH, KEGG or MetaCyc, so a group may be only a fragment of its pathway.

1. O-Phospho-L-homoserine phospho-lyase (adding water) (rxn01069_c0), EC 4.2.3.1, 4.2.99.2
   H2O + O-Phospho-L-homoserine => Phosphate + H+ + L-Threonine  (cytosol_0)
   Genes: kb|g.3028.peg.1566

2. L-Threonine acetaldehyde-lyase (rxn00541_c0), EC 4.1.2.5
   L-Threonine <=> Glycine + Acetaldehyde  (cytosol_0)
   Genes: kb|g.3028.peg.425

3. Succinyl-CoA:glycine C-succinyl-transferase(decarboxylating) (rxn00274_c0), EC 2.3.1.29
   Acetyl-CoA + Glycine <=> CoA + L-2-Amino-acetoacetate  (cytosol_0)
   Genes: kb|g.3028.peg.704

4. D-serine ammonia-lyase (rxn00166_c0), EC 4.3.1.18
   D-Serine => NH3 + Pyruvate  (cytosol_0)
   Genes: kb|g.3028.peg.1419

5. L-serine ammonia-lyase (rxn00165_c0), EC 4.2.1.13, 4.3.1.17, 4.3.1.19
   L-Serine <=> NH3 + Pyruvate  (cytosol_0)
   Genes: (kb|g.3028.peg.1387) and (kb|g.3028.peg.1069)

6. ATP:L-aspartate 4-phosphotransferase (rxn00337_c0), EC 2.7.2.4
   ATP + L-Aspartate + H+ <=> ADP + 4-Phospho-L-aspartate  (cytosol_0)
   Genes: kb|g.3028.peg.1024

7. L-Aspartate-4-semialdehyde:NADP+ oxidoreductase (phosphorylating) (rxn01643_c0), EC 1.2.1.11
   NADPH + 4-Phospho-L-aspartate => NADP + Phosphate + L-Aspartate4-semialdehyde  (cytosol_0)
   Genes: kb|g.3028.peg.1207

8. 1 Aminopropan 2 ol NAD oxidoreductase (rxn02667_c0), EC 1.1.1.75
   NAD + 1-Aminopropan-2-ol => NADH + H+ + Aminoacetone  (cytosol_0)
   Genes: unknown gene

Genes: kb|g.3028.peg.425, kb|g.3028.peg.1566, kb|g.3028.peg.1419, kb|g.3028.peg.1387, kb|g.3028.peg.1069, kb|g.3028.peg.704, kb|g.3028.peg.1024, kb|g.3028.peg.1207